Lreu_TMW1_656 (Lactobacillus_reuteri_MM41A_GEM): Sterol Biosynthesis
Organism: Limosilactobacillus reuteri
5 reactions and 3 genes.
The model file names no subsystems; reactions are grouped by the subsystem or pathway that their identifiers have in BiGG, VMH, KEGG or MetaCyc, so a group may be only a fragment of its pathway.

1. Hydroxymethylglutaryl CoA reductase (HMGCOAR), EC 1.1.1.34
   CoA + R Mevalonate + 2 NADP+ <=> 2 H+ + Hydroxymethylglutaryl CoA + 2 NADPH  (cytosol)
   Genes: HQ33_RS09070 or HQ33_RS02195

2. Mevalonate kinase  atp (MEVK1), EC 2.7.1.36
   ATP + R Mevalonate => R 5 Phosphomevalonate + ADP + H+  (cytosol)
   Genes: HQ33_RS00185

3. mevalonate kinase (ctp) (MEVK2), EC 2.7.1.36
   CTP + R Mevalonate => R 5 Phosphomevalonate + CDP + H+  (cytosol)
   Genes: HQ33_RS00185

4. mevalonate kinase (gtp) (MEVK3), EC 2.7.1.36
   GTP + R Mevalonate => R 5 Phosphomevalonate + GDP + H+  (cytosol)
   Genes: HQ33_RS00185

5. mevalonate kinase (utp) (MEVK4), EC 2.7.1.36
   R Mevalonate + UTP => R 5 Phosphomevalonate + H+ + UDP  (cytosol)
   Genes: HQ33_RS00185